Cardiolipin Biosynthesis CL(18:4(6Z,9Z,12Z,15Z)/20:4(5Z,8Z,11Z,14Z)/22:5(4Z,7Z,10Z,13Z,16Z)/16:0) (SMP0250106)

Organism: Homo sapiens
Category: Metabolite Pathway / Metabolic

Summary:
Cardiolipin (CL) is an important component of the inner mitochondrial membrane where it constitutes about 20% of the total lipid composition. It is essential for the optimal function of numerous enzymes that are involved in mitochondrial energy metabolism (Wikipedia). Cardiolipin biosynthesis occurs mainly in the mitochondria, but there also exists an alternative synthesis route for CDP-diacylglycerol that takes place in the endoplasmic reticulum. This second route may supplement this pathway. All membrane-localized enzymes are coloured dark green in the image. First, dihydroxyacetone phosphate (or glycerone phosphate) from glycolysis is used by the cytosolic enzyme glycerol-3-phosphate dehydrogenase [NAD(+)] to synthesize sn-glycerol 3-phosphate. Second, the mitochondrial outer membrane enzyme glycerol-3-phosphate acyltransferase esterifies an acyl-group to the sn-1 position of sn-glycerol 3-phosphate to form 1-acyl-sn-glycerol 3-phosphate (lysophosphatidic acid or LPA). Third, the enzyme 1-acyl-sn-glycerol-3-phosphate acyltransferase converts LPA into phosphatidic acid (PA or 1,2-diacyl-sn-glycerol 3-phosphate) by esterifying an acyl-group to the sn-2 position of the glycerol backbone. PA is then transferred to the inner mitochondrial membrane to continue cardiolipin synthesis. Fourth, magnesium-dependent phosphatidate cytidylyltransferase catalyzes the conversion of PA into CDP-diacylglycerol. Fifth, CDP-diacylglycerol--glycerol-3-phosphate 3-phosphatidyltransferase synthesizes phosphatidylglycerophosphate (PGP). Sixth, phosphatidylglycerophosphatase and protein-tyrosine phosphatase dephosphorylates PGP to form phosphatidylglycerol (PG). Last, cardiolipin synthase catalyzes the synthesis of cardiolipin by transferring a phosphatidyl group from a second CDP-diacylglycerol to PG. It requires a divalent metal cation cofactor.

Reactions among these elements:
1. Dihydroxyacetone phosphate + NADH => Glycerol 3-phosphate + NAD; catalyst: Glycerol-3-phosphate dehydrogenase [NAD(+)], cytoplasmic (GPD1)
2. Stearidonoyl-CoA + Glycerol 3-phosphate => Coenzyme A + LysoPA(18:4(6Z,9Z,12Z,15Z)/0:0); catalyst: Glycerol-3-phosphate acyltransferase (GPAM)
3. LysoPA(18:4(6Z,9Z,12Z,15Z)/0:0) + Arachidonyl-CoA => Coenzyme A + PA(18:4(6Z,9Z,12Z,15Z)/20:4(5Z,8Z,11Z,14Z)); catalyst: 1-Acyl-sn-glycerol-3-phosphate acyltransferase epsilon

Proteins:
Glycerol-3-phosphate dehydrogenase [NAD(+)], cytoplasmic (GPD1, P21695); 1-Acyl-sn-glycerol-3-phosphate acyltransferase epsilon (AGPAT5, Q9NUQ2); Phosphatidate cytidylyltransferase 2 (CDS2, O95674); CDP-diacylglycerol--glycerol-3-phosphate 3-phosphatidyltransferase, mitochondrial (PGS1, Q32NB8); Phosphatidylglycerophosphatase and protein-tyrosine phosphatase 1 (PTPMT1, Q8WUK0); Cardiolipin synthase (CRLS1, Q9UJA2); Glycerol-3-phosphate acyltransferase

Genes in the diagram:
GPAM

Metabolites:
Arachidonyl-CoA; CDP-DG(22:5(4Z,7Z,10Z,13Z,16Z)/16:0); Coenzyme A; Cytidine monophosphate; Cytidine triphosphate; Dihydroxyacetone phosphate; Glycerol 3-phosphate; Hydrogen Ion; LysoPA(18:4(6Z,9Z,12Z,15Z)/0:0); NAD; NADH; PA(18:4(6Z,9Z,12Z,15Z)/20:4(5Z,8Z,11Z,14Z)); PG(16:0/16:0); Phosphate; Pyrophosphate; Stearidonoyl-CoA; Water

References:
PMID 16678169, PMID 21173190, PMID 22409430, PMID 18238778, PMID 16460752, PMID 24549054, PMID 7772607, PMID 14702039, PMID 17974005